Organism: Homo sapiens
Category: Metabolic

## Description
A triglyceride (TG, triacylglycerol, TAG, or triacylglyceride) is an ester derived from glycerol and three fatty acids. Triglycerides are the main constituents of body fat in humans and other animals, as well as vegetable fat. They are also present in the blood to enable the bidirectional transference of adipose fat and blood glucose from the liver, and are a major component of human skin oils. (Wikipedia) De novo biosynthesis of triglycerides is also known as the phosphatidic acid pathway, and it is mainly associated with the liver and adipose tissue. All membrane-localized enzymes are coloured dark green in the image. First, dihydroxyacetone phosphate (or glycerone phosphate) from glycolysis is used by the cytosolic enzyme glycerol-3-phosphate dehydrogenase [NAD(+)] to synthesize sn-glycerol 3-phosphate. Second, the mitochondrial outer membrane enzyme glycerol-3-phosphate acyltransferase esterifies an acyl-group to the sn-1 position of sn-glycerol 3-phosphate to form 1-acyl-sn-glycerol 3-phosphate (lysophosphatidic acid or LPA). The next three steps are localized to the endoplasmic reticulum membrane. The enzyme 1-acyl-sn-glycerol-3-phosphate acyltransferase converts LPA into phosphatidic acid (1,2-diacyl-sn-glycerol 3-phosphate) by esterifying an acyl-group to the sn-2 position of the glycerol backbone. Next, magnesium-dependent phosphatidate phosphatase catalyzes the conversion of phosphatidic acid into diacylglycerol. Last, the enzyme diacylglycerol O-acyltransferase synthesizes triacylglycerol from diacylglycerol and a fatty acyl-CoA.

## Proteins
Glycerol-3-phosphate acyltransferase 1, mitochondrial (GPAM, Q9HCL2); Glycerol-3-phosphate dehydrogenase [NAD(+)], cytoplasmic (GPD1, P21695); 1-acyl-sn-glycerol-3-phosphate acyltransferase alpha (AGPAT1, Q99943); Diacylglycerol O-acyltransferase 1 (DGAT1, O75907); Phosphatidate phosphatase LPIN1 (LPIN1, Q14693)

## Metabolites
Coenzyme A; DG(20:3(8Z,11Z,14Z)/24:1(15Z)/0:0); Dihomo-gamma-Linolenoyl-CoA; Dihydroxyacetone phosphate; Docosadienoyl-CoA; Glycerol 3-phosphate; Hydrogen Ion; LPA(20:3(8Z,11Z,14Z)/0:0); NAD; NADH; Nervonoyl-CoA; PA(20:3(8Z,11Z,14Z)/24:1(15Z)); Phosphate; TG(20:3(8Z,11Z,14Z)/24:1(15Z)/22:2(13Z,16Z)); Water

## Reactions and transport
1. NADH + Dihydroxyacetone phosphate + Hydrogen Ion => NAD + Glycerol 3-phosphate; catalyst: Glycerol-3-phosphate dehydrogenase [NAD(+)], cytoplasmic (GPD1)
2. Dihomo-gamma-Linolenoyl-CoA + Glycerol 3-phosphate => Coenzyme A + LPA(20:3(8Z,11Z,14Z)/0:0); catalyst: Glycerol-3-phosphate acyltransferase 1, mitochondrial (GPAM)
3. Nervonoyl-CoA + LPA(20:3(8Z,11Z,14Z)/0:0) => Coenzyme A + PA(20:3(8Z,11Z,14Z)/24:1(15Z)); catalyst: 1-acyl-sn-glycerol-3-phosphate acyltransferase alpha (AGPAT1)
4. PA(20:3(8Z,11Z,14Z)/24:1(15Z)) + Water => DG(20:3(8Z,11Z,14Z)/24:1(15Z)/0:0) + Phosphate; catalyst: Phosphatidate phosphatase LPIN1 (LPIN1)
5. DG(20:3(8Z,11Z,14Z)/24:1(15Z)/0:0) + Docosadienoyl-CoA => Coenzyme A + TG(20:3(8Z,11Z,14Z)/24:1(15Z)/22:2(13Z,16Z)); catalyst: Diacylglycerol O-acyltransferase 1 (DGAT1)

## Linked pathways
Glycolysis via Dihydroxyacetone phosphate

## References
PMID 18238778, PMID 21873652, PMID 16214399, PMID 8944226, PMID 24549054, PMID 7772607, PMID 14702039, PMID 17974005

Pathway: De Novo Triacylglycerol Biosynthesis TG(20:3(8Z,11Z,14Z)/24:1(15Z)/22:2(13Z,16Z)) (SMP0035258, PW036160)